A KEGG organism pathway
Organism: Ferrimonas balearica (Prokaryotes > Bacteria > other Gammaproteobacteria > Ferrimonas)
Derived from the reference map by orthology, which does not show that the pathway is active here.

Reaction sequence 1:
1. Nitrate => Nitrite. Nitrite + Acceptor + H2O <=> Nitrate + Reduced acceptor (R00798, EC 1.7.99.-). Catalysed by nitrate reductase (cytochrome): Fbal_3625, Fbal_3628, Fbal_3632; nitrate reductase (cytochrome), electron transfer subunit: Fbal_3624, Fbal_3627, Fbal_3631. Alternatively: 2 Ferrocytochrome + Nitrate <=> 2 Ferricytochrome + Nitrite + H2O (R03071, EC 1.9.6.1). Catalysed by nitrate reductase (cytochrome): Fbal_3625, Fbal_3628, Fbal_3632.
2. Nitrite => Ammonia. Ammonia + 3 NAD+ + 2 H2O <=> Nitrite + 3 NADH + 3 H+ (R00787, EC 1.7.1.15). Catalysed by nitrite reductase (NADH) small subunit: Fbal_2764. Alternatively: Ammonia + 2 H2O + 6 Ferricytochrome c <=> Nitrite + 6 Ferrocytochrome c + 6 H+ (R05712, EC 1.7.2.2). Catalysed by nitrite reductase (cytochrome c-552): Nitrite reductase (cytochrome (Fbal_1273), Fbal_2153, Nitrite reductase (cytochrome (Fbal_3133), Fbal_3383.

This pathway is Nitrogen cycle - Ferrimonas balearica.
KEGG pathway fbl01310
Class: Pathway map
